378_genome (pavan-kumar-s/community_modelling): UMP biosynthesis II
Organism: an organism or community that the file does not name
12 reactions and 9 genes.

1. Carbon-dioxide:ammonia ligase (ADP-forming,carbamate-phosphorylating), EC 6.3.4.16, 2.7.2.5
   CO2 + H2O + 2 ATP + NH3 -> 3 H+ + 2 ADP + Phosphate + Carbamoylphosphate  (cytosol)
   Genes: NODE_1_295599_298775 or NODE_3_672322_675492
   KEGG R00149; MetaNetX MNXR96884

2. Carbamoyl-phosphate:L-aspartate carbamoyltransferase, EC 2.1.3.2
   Carbamoylphosphate + L-Aspartate <-> H+ + Phosphate + N-Carbamoyl-L-aspartate  (cytosol)
   Genes: NODE_1_640435_639533
   KEGG R01397; MetaNetX MNXR96080

3. (S)-Dihydroorotate amidohydrolase, EC 3.5.2.3
   H2O + S-Dihydroorotate <-> H+ + N-Carbamoyl-L-aspartate  (cytosol)
   KEGG R01993; MetaNetX MNXR97428

4. L-Glutamine amidohydrolase, EC 6.3.5.5, 2.7.2.9
   H2O + L-Glutamine -> L-Glutamate + NH3  (cytosol)
   Genes: (NODE_1_295599_298775 or NODE_3_672322_675492) and NODE_1_294329_295468 and NODE_1_2137176_2137763 and (NODE_1_619748_618831 or NODE_4_193825_192164)
   KEGG R00256; MetaNetX MNXR100030

5. D-Glutamine amidohydrolase, EC 3.5.1.38, 3.5.1.2
   H2O + D-Glutamine -> NH3 + D-Glutamate  (cytosol)
   Genes: NODE_1_2137176_2137763 and (NODE_1_619748_618831 or NODE_4_193825_192164)
   KEGG R01579; MetaNetX MNXR107063

6. (S)-dihydroorotate:quinone oxidoreductase, EC 1.3.98.1, 1.3.3.1
   S-Dihydroorotate + Ubiquinone-8 -> Orotate + Ubiquinol-8  (cytosol)

7. Orotidine-5'-phosphate:diphosphate phospho-alpha-D-ribosyl-transferase, EC 2.4.2.10
   PRPP + Orotate -> H+ + PPi + Orotidylic acid  (cytosol)
   Genes: NODE_3_343679_344296
   KEGG R01870; MetaNetX MNXR102231

8. orotidine-5'-phosphate carboxy-lyase (UMP-forming), EC 4.1.1.23
   H+ + Orotidylic acid -> CO2 + UMP  (cytosol)
   Genes: NODE_1_2235932_2236744
   KEGG R00965; MetaNetX MNXR102190

9. dihydroorotic acid (menaquinone-8), EC 1.3.98.1, 1.3.3.1
   S-Dihydroorotate + Menaquinone 8 -> Orotate + Menaquinol 8  (cytosol)

10. 5-fluorouridine monophosphate:diphosphate phospho-alpha-D-ribosyl-transferase, EC 2.4.2.10
   PRPP + 5-FU -> PPi + 5-Fluorouridine monophosphate  (cytosol)
   Genes: NODE_3_343679_344296
   KEGG R08231; MetaNetX MNXR95071

11. Fumarate dependent DHORD, EC 1.3.98.1, 1.3.3.1
   Fumarate + S-Dihydroorotate -> Succinate + Orotate  (cytosol)
   KEGG R01867; MetaNetX MNXR97425

12. Dihydroorotate dehydrogenase, EC 1.3.98.1, 1.3.3.1
   O2 + S-Dihydroorotate -> H2O2 + Orotate  (cytosol)